Pathway: Integrated stress response (ISR) signaling pathway - Pseudomonas putida W619
KEGG pathway ppw04156
Organism: Pseudomonas putida W619 (Prokaryotes > Bacteria > other Gammaproteobacteria > Pseudomonas)
Projected from a reference pathway through KEGG orthologs, so not all of it need apply to this organism.
Class: Cellular Processes > Cell growth and death

[Genes]
PputW619_3502: heat shock protein Hsp90 [K04079]
PputW619_R0005: tRNA-Met [K14230]
PputW619_R0066: tRNA-Met [K14230]
PputW619_R0067: tRNA-Met [K14230]
PputW619_R0068: tRNA-Met [K14230]
PputW619_R0071: tRNA-Met [K14230]
PputW619_R0090: tRNA-Met [K14230]
PputW619_0705: chaperone protein DnaK [K04043]
PputW619_0968: chaperonin GroEL [K04077; EC 5.6.1.7]
PputW619_5034: ChaC family protein [K07232; EC 4.3.2.7]
